formaldehyde assimilation I (serine pathway) in an organism or community that the file does not name
Subsystem of HS (PaulineGHG/aucomana), a genome-scale metabolic model of an organism or community that the file does not name. It holds 8 reactions and 15 genes.

1. glycerate kinase (GKI-RXN)
   D-glycerate + ATP → 2-phospho-D-glycerate + ADP + H+  (cytosol)
   Genes: (EcHS_A0587) or (EcHS_A3313)

2. phosphopyruvate hydratase (2PGADEHYDRAT-RXN)
   2-phospho-D-glycerate ⇌ H2O + phosphoenolpyruvate  (cytosol)
   Genes: (EcHS_A1654) or (EcHS_A2923)

3. phosphoenolpyruvate carboxylase (PEPCARBOX-RXN)
   phosphoenolpyruvate + hydrogencarbonate → phosphate + oxaloacetate  (cytosol)
   Genes: EcHS_A4190

4. malate dehydrogenase (oxaloacetate-decarboxylating) (MALATE-DEH-RXN)
   (S)-malate + NAD+ ⇌ oxaloacetate + NADH + H+  (cytosol)
   Genes: (EcHS_A3425) or (EcHS_A1564) or (EcHS_A2349) or (EcHS_A0856) or (EcHS_A3779)

5. 2,3-bisphosphoglycerate-dependent phosphoglycerate mutase (RXN-15513)
   2-phospho-D-glycerate ⇌ 3-phospho-D-glycerate  (cytosol)
   Genes: (EcHS_A3824) or (EcHS_A0809) or (EcHS_A4631)

6. serine hydroxymethyltransferase (GLYOHMETRANS-RXN)
   L-serine + a tetrahydrofolate ⇌ a 5,10-methylenetetrahydrofolate + glycine + H2O  (cytosol)
   Genes: EcHS_A2704

7. D-Glycerate:NADP+ 2-oxidoreductase (HYDROXYPYRUVATE-REDUCTASE-RXN)
   D-glycerate + NAD(P)+ ⇌ hydroxypyruvate + NAD(P)H + H+  (cytosol)
   Genes: EcHS_A3754

8. formaldehyde thf binding (RXN-2881)
   formaldehyde + a tetrahydrofolate → a 5,10-methylenetetrahydrofolate + H2O  (cytosol)